Terpenoid backbone biosynthesis in Bacteroides fragilis 1 (metagenomic species pangenome msp_0010)
Subsystem of Gut microbiome atlas model msp_0010, a genome-scale metabolic model of Bacteroides fragilis 1 (metagenomic species pangenome msp_0010). It holds 16 reactions.
The model file names no subsystems; reactions are grouped by the subsystem or pathway that their identifiers have in BiGG, VMH, KEGG or MetaCyc, so a group may be only a fragment of its pathway.

1. (R)-Mevalonate:NAD+ oxidoreductase (CoA-acetylating) (rxn01500), EC 1.1.1.88
   2 NAD + CoA + Mevalonic acid ⇌ 2 NADH + 2 H+ + HMG-CoA  (cytosol)

2. ATP:(R)-5-phosphomevalonate phosphotransferase (rxn02322), EC 2.7.4.2
   ATP + 5-phosphomevalonate ⇌ ADP + 5-diphosphomevalonate  (cytosol)

3. ATP:(R)-5-diphosphomevalonate carboxy-lyase (dehydrating) (rxn00829), EC 4.1.1.33
   ATP + 5-diphosphomevalonate → ADP + Phosphate + CO2 + Isopentenyldiphosphate  (cytosol)

4. Isopentenyl-diphosphate delta3-delta2-isomerase (rxn00830), EC 5.3.3.2
   Isopentenyldiphosphate ⇌ DMAPP  (cytosol)

5. Dimethylallyl-diphosphate:isopentenyl-diphosphate (rxn01213), EC 2.5.1.1, 2.5.1.10, 2.5.1.29
   Isopentenyldiphosphate + DMAPP → PPi + Geranyldiphosphate  (cytosol)

6. Geranyl-diphosphate:isopentenyl-diphosphate geranyltrans-transferase (rxn01466), EC 2.5.1.1, 2.5.1.10, 2.5.1.29
   Isopentenyldiphosphate + Geranyldiphosphate → PPi + Farnesyldiphosphate  (cytosol)

7. trans,trans-Farnesyl-diphosphate:isopentenyl-diphosphate (rxn01486), EC 2.5.1.29
   Isopentenyldiphosphate + Farnesyldiphosphate → PPi + Geranylgeranyl diphosphate  (cytosol)

8. Hexaprenyl-pyrophosphate-synthase (rxn13477), EC 2.5.1.83
   3 Isopentenyldiphosphate + Farnesyldiphosphate → 3 PPi + all-trans-Hexaprenyl diphosphate  (cytosol)

9. di-trans,poly-cis-Decaprenyl-diphosphate:isopentenyl-diphosphate (rxn04308), EC 2.5.1.31
   7 Isopentenyldiphosphate + trans,trans,cis-Geranylgeranyl diphosphate → 7 PPi + Bactoprenyl diphosphate  (cytosol)

10. CTP: 2-C-Methyl-D-erythritol 4-phosphate cytidylyltransferase (rxn03907), EC 2.7.7.60
   CTP + 2-C-methyl-D-erythritol4-phosphate ⇌ PPi + 4--cytidine5-diphospho-2-C-methyl-D-erythritol  (cytosol)

11. ATP: 4-(Cytidine 5'-diphospho)-2-C-methyl-D-erythritol (rxn03908), EC 2.7.1.148
   ATP + 4--cytidine5-diphospho-2-C-methyl-D-erythritol ⇌ ADP + 2-phospho-4--cytidine5-diphospho-2-C-methyl-D-erythritol  (cytosol)

12. 2-Phospho-4-(cytidine 5'-diphospho)-2-C-methyl-D-erythritol (rxn03910), EC 4.6.1.12
   CMP + 2-C-methyl-D-erythritol2-4-cyclodiphosphate → 2-phospho-4--cytidine5-diphospho-2-C-methyl-D-erythritol  (cytosol)

13. 1-Deoxy-D-xylulose-5-phosphate isomeroreductase (rxn03958), EC 1.1.1.267
   NADP + 2-C-methyl-D-erythritol4-phosphate ⇌ NADPH + H+ + 1-deoxy-D-xylulose5-phosphate  (cytosol)

14. (E)-4-hydroxy-3-methylbut-2-en-1-yl-diphosphate:oxidized ferredoxinoxidoreductase (hydrating) (rxn14070), EC 1.17.7.1
   2-C-methyl-D-erythritol2-4-cyclodiphosphate + 2 Reducedferredoxin ⇌ H2O + 1-Hydroxy-2-methyl-2-butenyl 4-diphosphate + 2 Oxidizedferredoxin  (cytosol)

15. isopentenyl-diphosphate:NAD(P)+ oxidoreductase (rxn04113), EC 1.17.1.2
   NADPH + H+ + 1-Hydroxy-2-methyl-2-butenyl 4-diphosphate → H2O + NADP + Isopentenyldiphosphate  (cytosol)

16. 1-hydroxy-2-methyl-2-(E)-butenyl 4-diphosphate reductase (dmpp) (rxn08352), EC 1.17.1.2
   NADH + H+ + 1-Hydroxy-2-methyl-2-butenyl 4-diphosphate → H2O + NAD + DMAPP  (cytosol)